One subsystem of 1263013.0 (lanl/friendlyNets), a genome-scale metabolic model of Firmicutes bacterium CAG:240: 9 reactions and 6 genes.
The model file names no subsystems; reactions are grouped by the subsystem or pathway that their identifiers have in BiGG, VMH, KEGG or MetaCyc, so a group may be only a fragment of its pathway.

1. L-aspartate-4-semialdehyde hydro-lyase [adding pyruvate and cyclizing; (2S,4S)-4-hydroxy-2,3,4,5-tetrahydrodipicolinate-forming], EC 4.3.3.7
   Pyruvate + L-Aspartate4-semialdehyde <-> (2S,4S)-4-Hydroxy-2,3,4,5-tetrahydrodipicolinate + H2O + H+  (cytosol)
   Genes: CDB43763.1

2. rxn03012, EC 3.5.99.-
   L-2-Amino-6-oxopimelate -> tetrahydrodipicolinate + H2O + H+  (cytosol)

3. Acetyl-CoA:L-2,3,4,5-tetrahydrodipicolinate N2-acetyltransferase, EC 2.3.1.89
   H2O + Acetyl-CoA + tetrahydrodipicolinate -> CoA + L-2-Acetamido-6-oxopimelate  (cytosol)

4. Acetyl-L,L-diaminopimelate aminotransferase, EC 2.6.1.-
   L-2-Acetamido-6-oxopimelate + L-Glutamate -> 2-Oxoglutarate + N-acetyl-LL-2,6-diaminopimelate  (cytosol)

5. N6-Acetyl-LL-2,6-diaminoheptanedioate amidohydrolase, EC 3.5.1.47
   N-acetyl-LL-2,6-diaminopimelate + H2O <-> Acetate + LL-2,6-Diaminopimelate  (cytosol)
   Genes: CDB44516.1

6. LL-2,6-Diaminoheptanedioate 2-epimerase, EC 5.1.1.7
   LL-2,6-Diaminopimelate <-> meso-2,6-Diaminopimelate  (cytosol)
   Genes: CDB43548.1

7. UDP-N-acetylmuramoyl-L-alanyl-D-glutamate:(L)-meso-2,6-diaminoheptanedioate gamma-ligase (ADP-forming), EC 6.3.2.13
   UDP-N-acetylmuramoyl-L-alanyl-D-glutamate + ATP + meso-2,6-Diaminopimelate -> UDP-N-acetylmuramoyl-L-alanyl-D-gamma-glutamyl-meso-2-6-diaminopimelate + ADP + Phosphate + H+  (cytosol)
   Genes: CDB43741.1

8. UDP-N-acetylmuramoyl-L-alanyl-D-glutamyl-meso-2,6-diaminoheptanedioate:D-alanyl-D-alanine ligase(ADP-forming), EC 6.3.2.10, 6.3.2.15
   ATP + Ala-Ala + UDP-N-acetylmuramoyl-L-alanyl-D-gamma-glutamyl-meso-2-6-diaminopimelate -> ADP + Phosphate + H+ + UDP-N-acetylmuramoyl-L-alanyl-D-glutamyl-6-carboxy-L-lysyl-D-alanyl- D-alanine  (cytosol)
   Genes: CDB44591.1 or CDB44145.1

9. 2,3,4,5-Tetrahydrodipicolinate:NADP+ oxidoreductase, EC 1.3.1.26
   NADPH + H+ + Dihydrodipicolinate -> NADP + tetrahydrodipicolinate  (cytosol)

Subsystem: Lysine biosynthesis